One subsystem of Generated by homology with MetaCyc database (JunGeng/Microbiota-D3), a genome-scale metabolic model of Streptococcus sp. C150: 8 reactions and 7 genes.

- L-histidinol phosphate + H2O -> histidinol + phosphate in the system. L-histidinol-phosphate phosphatase;histidinol-phosphatase;histidinol phosphate phosphatase (EC 3.1.3.15), encoded by WP_008534357.1.
- histidinol + NAD+ <-> histidinal + NADH + H+ in the system. histidinol dehydrogenase, encoded by WP_008534356.1. PMID 8037463, 22303266.
- histidinal + NAD+ + H2O -> L-histidine + NADH + 2 H+ in the system. histidinol dehydrogenase;histidinal dehydrogenase, encoded by WP_008534356.1. PMID 8037463, 22303266.
- 2-oxoglutarate + L-histidinol phosphate <-> L-glutamate + imidazole acetol-phosphate in the system. histidinol-phosphate aminotransferase;histidinol phosphate aminotransferase;L-histidinol-phosphate:2-oxoglutarate aminotransferase (EC 2.6.1.9), encoded by WP_004182683.1.
- 1-(5-phospho-beta-D-ribosyl)-ATP + diphosphate <-> ATP + H+ + 5-phospho-alpha-D-ribose 1-diphosphate in the system. ATP-phosphoribosyl  transferase;ATP PPRTase;ATP-phosphoribosyl transferase;ATP phosphoribosyltransferase (EC 2.4.2.17), encoded by WP_008534355.1.
- 1-(5-phospho-beta-D-ribosyl)-5-[(5-phosphoribosylamino)methylideneamino]imidazole-4-carboxamide -> phosphoribulosylformimino-AICAR-phosphate in the system. N1-((5'-phosphoribosyl)-formimino)-5-iminoimidazole-4-carboxyamide ribonucleotide isomerase;1-(5-phosphoribosyl)-5-[(5-phosphoribosylamino)methylideneamino]imidazole-4-carboxamide isomerase;phosphoribosyl-formimino-5-aminoimidazole-4-carboxamide ribonucleotide isomerase (EC 5.3.1.16), encoded by WP_008534359.1.
- L-glutamine + phosphoribulosylformimino-AICAR-phosphate -> 5-amino-1-(5-phospho-D-ribosyl)imidazole-4-carboxamide + D-erythro-imidazole-glycerol-phosphate + L-glutamate + H+ in the system. imidazole-glycerol-phosphate synthase;imidazole glycerol phosphate synthase (EC 4.3.2.10), encoded by WP_002890735.1 or WP_008534358.1.
- D-erythro-imidazole-glycerol-phosphate -> imidazole acetol-phosphate + H2O in the system. imidazoleglycerol-phosphate dehydratase;imidazoleglycerolphosphate dehydratase;imidazoleglycerol phosphate dehydratase (EC 4.2.1.19), encoded by WP_008534357.1.

Genes: WP_008534357.1, WP_008534356.1, WP_004182683.1, WP_002890735.1, WP_008534358.1, WP_008534355.1, WP_008534359.1

Subsystem: L-histidine biosynthesis